Lactobacillus crispatus strain VMC4 (Tjmoutinho/Lactobacillus): Lysine biosynthesis
Organism: Lactobacillus crispatus
7 reactions and 5 genes.
The model file names no subsystems; reactions are grouped by the subsystem or pathway that their identifiers have in BiGG, VMH, KEGG or MetaCyc, so a group may be only a fragment of its pathway.

1. N6-Acetyl-LL-2,6-diaminoheptanedioate amidohydrolase, EC 3.5.1.47
   H2O + N-acetyl-LL-2,6-diaminopimelate <-> Acetate + LL-2,6-Diaminopimelate  (cytosol)
   Genes: 47770_._29_._peg_._1398 or 47770_._29_._peg_._956

2. LL-2,6-Diaminoheptanedioate 2-epimerase, EC 5.1.1.7
   LL-2,6-Diaminopimelate <-> meso-2,6-Diaminopimelate  (cytosol)
   Genes: 47770_._29_._peg_._1402

3. meso-2,6-diaminoheptanedioate carboxy-lyase (L-lysine-forming), EC 4.1.1.20
   H+ + meso-2,6-Diaminopimelate -> CO2 + L-Lysine  (cytosol)
   Genes: 47770_._29_._peg_._1400

4. UDP-N-acetylmuramoyl-L-alanyl-D-glutamate:(L)-meso-2,6-diaminoheptanedioate gamma-ligase (ADP-forming), EC 6.3.2.13
   ATP + meso-2,6-Diaminopimelate + UDP-N-acetylmuramoyl-L-alanyl-D-glutamate -> ADP + Phosphate + H+ + UDP-N-acetylmuramoyl-L-alanyl-D-gamma-glutamyl-meso-2-6-diaminopimelate  (cytosol)

5. UDP-N-acetylmuramoyl-L-alanyl-D-glutamyl-meso-2,6-diaminoheptanedioate:D-alanyl-D-alanine ligase(ADP-forming), EC 6.3.2.10, 6.3.2.15
   ATP + Ala-Ala + UDP-N-acetylmuramoyl-L-alanyl-D-gamma-glutamyl-meso-2-6-diaminopimelate -> ADP + Phosphate + H+ + UDP-N-acetylmuramoyl-L-alanyl-D-glutamyl-6-carboxy-L-lysyl-D-alanyl- D-alanine  (cytosol)

6. rxn03012, EC 3.5.99.-
   L-2-Amino-6-oxopimelate -> H2O + H+ + tetrahydrodipicolinate  (cytosol)

7. Acetyl-CoA:L-2,3,4,5-tetrahydrodipicolinate N2-acetyltransferase, EC 2.3.1.89
   H2O + Acetyl-CoA + tetrahydrodipicolinate <-> CoA + L-2-Acetamido-6-oxopimelate  (cytosol)
   Genes: 47770_._29_._peg_._1399

Genes: 47770_._29_._peg_._1399, 47770_._29_._peg_._1402, 47770_._29_._peg_._1398, 47770_._29_._peg_._956, 47770_._29_._peg_._1400